Glycerophospholipid metabolism in Ehrlichia chaffeensis str. Osceola
Subsystem of 1249654.3 (emmamglass/PATHGENN), a genome-scale metabolic model of Ehrlichia chaffeensis str. Osceola. It holds 8 reactions and 9 genes.
The model file names no subsystems; reactions are grouped by the subsystem or pathway that their identifiers have in BiGG, VMH, KEGG or MetaCyc, so a group may be only a fragment of its pathway.
The model names genes by KEGG entries, such as bpsi:IX83_03475. These are probably homologs, not this organism's own genes.

1. Phosphatidylglycerophosphate phosphohydrolase (rxn06080_c), EC 3.1.3.27
   Phosphatidylglycerophosphate + H2O <-> Phosphate + Phosphatidylglycerol  (cytosol)
   Genes: bpsi:IX83_03475 or ech:ECH_0905

2. Cdp-Diacylglycerol:Phosphatidylglycerol 3-Phosphatidyltransferase (rxn06081_c), EC 2.7.8.-
   CDP-diacylglycerol + Phosphatidylglycerol <-> Cardiolipin + CMP + H+  (cytosol)
   Genes: echa:ECHHL_0098

3. CTP:phosphatidate cytidyltransferase (rxn06043_c), EC 2.7.7.41
   CTP + 1,2-diacyl-sn-glycerol 3-phosphate <-> PPi + CDP-diacylglycerol  (cytosol)
   Genes: echa:ECHHL_0224

4. Phsophatidyl-L-serine carboxy-lyase (rxn06090_c), EC 4.1.1.65
   ps_BS + H+ <-> Phosphatidylethanolamine + CO2  (cytosol)
   Genes: lbj:LBJ_1632 or laj:A0128_11655 or echj:ECHJAX_0364

5. Sn-Glycerol-1-Phosphate:Nad 2-Oxidoreductase (rxn15545_c), EC 1.1.1.261
   DL-Glyceryl 1-phosphate + NAD <-> NADH + H+ + Glycerone-phosphate  (cytosol)
   Genes: ech:ECH_1084

6. Sn-Glycerol-1-Phosphate:Nadp 2-Oxidoreductase (rxn15546_c), EC 1.1.1.261
   NADP + DL-Glyceryl 1-phosphate <-> NADPH + H+ + Glycerone-phosphate  (cytosol)
   Genes: ech:ECH_1084

7. 1.1.1.8-RXN (rxn37873_c), EC 1.1.1.94
   Glycerol-3-phosphate + NAD <-> NADH + H+ + Glycerone-phosphate  (cytosol)
   Genes: ech:ECH_0340

8. Glycerol-3-Phosphate Dehydrogenase (Nad(P)+)-(Nadp) (rxn31786_c), EC 1.1.1.94
   NADP + Glycerol-3-phosphate <-> NADPH + H+ + Glycerone-phosphate  (cytosol)
   Genes: ech:ECH_0340